Ecoli2011-iJO1366 (ankueken/network_reduction_by_balanced_complexes): Membrane Lipid Metabolism
Organism: an organism or community that the file does not name
78 reactions.
The model file names no subsystems; reactions are grouped by the subsystem or pathway that their identifiers have in BiGG, VMH, KEGG or MetaCyc, so a group may be only a fragment of its pathway.

reaction | equation | compartment | EC | gene rule | PMID
Acetyl-CoA C-acetyltransferase | 2 Acetyl-CoA => Acetoacetyl-CoA + CoA | cytosol | 2.3.1.9 | - | -
3-hydroxyacyl-CoA dehydrogenase (acetoacetyl-CoA) | Acetoacetyl-CoA + H+ + NADH => (S)-3-Hydroxybutanoyl-CoA + NAD+ | cytosol | 1.1.1.35 | - | -
3-hydroxyacyl-CoA dehydratase (3-hydroxybutanoyl-CoA) | (S)-3-Hydroxybutanoyl-CoA => Crotonoyl-CoA + H2O | cytosol | 4.2.1.150, 4.2.1.17, 4.2.1.55 | - | -
Acyl-CoA dehydrogenase (butanoyl-CoA) | Crotonoyl-CoA + FADH2 => Butanoyl-CoA + FAD | cytosol | 1.3.3.6, 1.3.8.1, 1.3.8.7 | - | -
Acetyl-CoA C-acyltransferase (butanoyl-CoA) (r) | Acetyl-CoA + Butanoyl-CoA => 3-Oxohexanoyl-CoA + CoA | cytosol | 2.3.1.16, 2.3.1.9 | - | -
3-hydroxyacyl-CoA dehydrogenase (3-oxohexanoyl-CoA) | 3-Oxohexanoyl-CoA + H+ + NADH => (S)-3-Hydroxyhexanoyl-CoA + NAD+ | cytosol | 1.1.1.211, 1.1.1.35 | - | -
3-hydroxyacyl-CoA dehydratase (3-hydroxyhexanoyl-CoA) | (S)-3-Hydroxyhexanoyl-CoA => H2O + Trans-Hex-2-enoyl-CoA | cytosol | 4.2.1.17, 4.2.1.74 | - | -
Acyl-CoA dehydrogenase (hexanoyl-CoA) | FADH2 + Trans-Hex-2-enoyl-CoA => FAD + Hexanoyl-CoA (n-C6:0CoA) | cytosol | 1.3.99.3 | - | -
Acetyl-CoA C-acyltransferase (hexanoyl-CoA) (r) | Acetyl-CoA + Hexanoyl-CoA (n-C6:0CoA) => 3-Oxooctanoyl-CoA + CoA | cytosol | 2.3.1.9 | - | -
3-hydroxyacyl-CoA dehydrogenase (3-oxooctanoyl-CoA) | 3-Oxooctanoyl-CoA + H+ + NADH => (S)-3-Hydroxyoctanoyl-CoA + NAD+ | cytosol | 1.1.1.211, 1.1.1.35 | - | -
3-hydroxyacyl-CoA dehydratase (3-hydroxyoctanoyl-CoA) | (S)-3-Hydroxyoctanoyl-CoA => H2O + Trans-Oct-2-enoyl-CoA | cytosol | 4.2.1.17, 4.2.1.74 | - | -
Acyl-CoA dehydrogenase (octanoyl-CoA) | FADH2 + Trans-Oct-2-enoyl-CoA => FAD + Octanoyl-CoA (n-C8:0CoA) | cytosol | 1.3.3.6, 1.3.8.7, 1.3.8.8 | - | -
Acetyl-CoA C-acyltransferase (octanoyl-CoA) (r) | Acetyl-CoA + Octanoyl-CoA (n-C8:0CoA) => 3-Oxodecanoyl-CoA + CoA | cytosol | 2.3.1.16, 2.3.1.9 | - | -
3-hydroxyacyl-CoA dehydrogenase (3-oxodecanoyl-CoA) | 3-Oxodecanoyl-CoA + H+ + NADH => (S)-3-Hydroxydecanoyl-CoA + NAD+ | cytosol | 1.1.1.211, 1.1.1.35 | - | -
3-hydroxyacyl-CoA dehydratase (3-hydroxydecanoyl-CoA) | (S)-3-Hydroxydecanoyl-CoA => Trans-Dec-2-enoyl-CoA + H2O | cytosol | 4.2.1.17, 4.2.1.74 | - | -
Acyl-CoA dehydrogenase (decanoyl-CoA) | Trans-Dec-2-enoyl-CoA + FADH2 => Decanoyl-CoA (n-C10:0CoA) + FAD | cytosol | 1.3.99.3 | - | -
Acetyl-CoA C-acyltransferase (decanoyl-CoA) (r) | Acetyl-CoA + Decanoyl-CoA (n-C10:0CoA) => 3-Oxododecanoyl-CoA + CoA | cytosol | 2.3.1.9 | - | -
3-hydroxyacyl-CoA dehydrogenase (3-oxododecanoyl-CoA) | 3-Oxododecanoyl-CoA + H+ + NADH => (S)-3-Hydroxydodecanoyl-CoA + NAD+ | cytosol | 1.1.1.211, 1.1.1.35 | - | -
3-hydroxyacyl-CoA dehydratase (3-hydroxydodecanoyl-CoA) | (S)-3-Hydroxydodecanoyl-CoA => Trans-Dodec-2-enoyl-CoA + H2O | cytosol | 4.2.1.17, 4.2.1.74 | - | -
Acyl-CoA dehydrogenase (dodecanoyl-CoA) | Trans-Dodec-2-enoyl-CoA + FADH2 => Dodecanoyl-CoA (n-C12:0CoA) + FAD | cytosol | 1.3.3.6, 1.3.8.7, 1.3.8.8 | - | -
Acetyl-CoA C-acyltransferase (dodecanoyl-CoA) (r) | Acetyl-CoA + Dodecanoyl-CoA (n-C12:0CoA) => 3-Oxotetradecanoyl-CoA + CoA | cytosol | 2.3.1.16, 2.3.1.9 | - | -
3-hydroxyacyl-CoA dehydrogenase (3-oxotetradecanoyl-CoA) | 3-Oxotetradecanoyl-CoA + H+ + NADH => (S)-3-Hydroxytetradecanoyl-CoA + NAD+ | cytosol | 1.1.1.211, 1.1.1.35 | - | -
3-hydroxyacyl-CoA dehydratase (3-hydroxytetradecanoyl-CoA) | (S)-3-Hydroxytetradecanoyl-CoA => H2O + Trans-Tetradec-2-enoyl-CoA | cytosol | 4.2.1.17, 4.2.1.74 | - | -
Acyl-CoA dehydrogenase (tetradecanoyl-CoA) | FADH2 + Trans-Tetradec-2-enoyl-CoA => FAD + Tetradecanoyl-CoA (n-C14:0CoA) | cytosol | 1.3.3.6, 1.3.8.7, 1.3.8.8 | - | -
Acetyl-CoA C-acyltransferase (tetradecanoyl-CoA) (r) | Acetyl-CoA + Tetradecanoyl-CoA (n-C14:0CoA) => 3-Oxohexadecanoyl-CoA + CoA | cytosol | 2.3.1.155, 2.3.1.16, 2.3.1.9 | - | -
3-hydroxyacyl-CoA dehydrogenase (3-oxohexadecanoyl-CoA) | 3-Oxohexadecanoyl-CoA + H+ + NADH => (S)-3-Hydroxyhexadecanoyl-CoA + NAD+ | cytosol | 1.1.1.211, 1.1.1.35 | - | -
3-hydroxyacyl-CoA dehydratase (3-hydroxyhexadecanoyl-CoA) | (S)-3-Hydroxyhexadecanoyl-CoA => H2O + Trans-Hexadec-2-enoyl-CoA | cytosol | 4.2.1.17, 4.2.1.74 | - | -
Acyl-CoA dehydrogenase (hexadecanoyl-CoA) | FADH2 + Trans-Hexadec-2-enoyl-CoA => FAD + Palmitoyl-CoA (n-C16:0CoA) | cytosol | 1.3.3.6, 1.3.8.7, 1.3.8.8 | - | -
Acyl-CoA dehydrogenase (hexadecanoyl-CoA) | FAD + Palmitoyl-CoA (n-C16:0CoA) => FADH2 + Trans-Hexadec-2-enoyl-CoA | cytosol | 1.3.3.6, 1.3.8.7, 1.3.8.8 | - | -
3-cis-2-trans-enoyl-CoA isomerase | Trans-Hexadec-2-enoyl-CoA => Hexadecenoyl-CoA (n-C16:1CoA) | cytosol | 5.3.3.8 | - | -
3-cis-2-trans-enoyl-CoA isomerase | Hexadecenoyl-CoA (n-C16:1CoA) => Trans-Hexadec-2-enoyl-CoA | cytosol | 5.3.3.8 | - | -
3-hydroxyacyl-CoA dehydratase (3-hydroxyhexadecanoyl-CoA) | H2O + Trans-Hexadec-2-enoyl-CoA => (S)-3-Hydroxyhexadecanoyl-CoA | cytosol | 4.2.1.17, 4.2.1.74 | - | -
3-hydroxyacyl-CoA dehydrogenase (3-oxohexadecanoyl-CoA) | (S)-3-Hydroxyhexadecanoyl-CoA + NAD+ => 3-Oxohexadecanoyl-CoA + H+ + NADH | cytosol | 1.1.1.211, 1.1.1.35 | - | -
Acetyl-CoA C-acyltransferase (tetradecanoyl-CoA) (r) | 3-Oxohexadecanoyl-CoA + CoA => Acetyl-CoA + Tetradecanoyl-CoA (n-C14:0CoA) | cytosol | 2.3.1.155, 2.3.1.16, 2.3.1.9 | - | -
Acetyl-CoA carboxylase | Acetyl-CoA + ATP C10H12N5O13P3 + Bicarbonate => ADP C10H12N5O10P2 + H+ + Malonyl CoA C24H33N7O19P3S + Phosphate | cytosol | 6.4.1.2 | - | -
Malonyl-CoA-ACP transacylase | ACP + Malonyl CoA C24H33N7O19P3S => CoA + Malonyl-[acyl-carrier protein] | cytosol | 2.3.1.-, 2.3.1.0, 2.3.1.39 | - | -
Beta-ketoacyl-ACP synthase | Acetyl-ACP + H+ + Malonyl-[acyl-carrier protein] => ACP + Acetoacetyl-ACP + CO2 | cytosol | 2.3.1.-, 2.3.1.179, 2.3.1.180 | - | -
Acetyl-CoA ACP transacylase | ACP + Acetyl-CoA => Acetyl-ACP + CoA | cytosol | 2.3.1.-, 2.3.1.179, 2.3.1.180 | - | -
Acetyl-CoA ACP transacylase | Acetyl-ACP + CoA => ACP + Acetyl-CoA | cytosol | 2.3.1.-, 2.3.1.179, 2.3.1.180 | - | -
Beta-ketoacyl-ACP synthase (2) | Acetyl-CoA + H+ + Malonyl-[acyl-carrier protein] => Acetoacetyl-ACP + CO2 + CoA | cytosol | 2.3.1.180 | - | -
Acetyl-CoA acyltransferase (hexadecanoyl-CoA), (r) | Acetyl-CoA + Palmitoyl-CoA (n-C16:0CoA) => 3oodcoa + CoA | cytosol | - | - | -
Acetyl-CoA acyltransferase (hexadecanoyl-CoA), (r) | 3oodcoa + CoA => Acetyl-CoA + Palmitoyl-CoA (n-C16:0CoA) | cytosol | - | - | -
3-hydroxyacyl-CoA dehydrogenase (3-oxooctadecanoyl-CoA), peroxisomal | 3oodcoa + H+ + NADH => (S)-3-Hydroxyoctadecanoyl-CoA + NAD+ | cytosol | 1.1.1.35 | - | -
3-hydroxyacyl-CoA dehydratase (3-hydroxyoctadecanoyl-CoA) | (S)-3-Hydroxyoctadecanoyl-CoA => H2O + Trans-Octadec-2-enoyl-CoA | cytosol | 4.2.1.134, 4.2.1.17 | - | -
Acyl-CoA dehydrogenase (octadecanoyl-CoA) | FADH2 + Trans-Octadec-2-enoyl-CoA => FAD + Stearoyl-CoA (n-C18:0CoA) | cytosol | - | - | -
Acyl-CoA dehydrogenase (octadecanoyl-CoA) | FAD + Stearoyl-CoA (n-C18:0CoA) => FADH2 + Trans-Octadec-2-enoyl-CoA | cytosol | - | - | -
3-cis-2-trans-enoyl-CoA isomerase | Trans-Octadec-2-enoyl-CoA => Octadecenoyl-CoA (n-C18:1CoA) | cytosol | 5.3.3.8 | - | -
3-cis-2-trans-enoyl-CoA isomerase | Octadecenoyl-CoA (n-C18:1CoA) => Trans-Octadec-2-enoyl-CoA | cytosol | 5.3.3.8 | - | -
3-hydroxyacyl-CoA dehydratase (3-hydroxyoctadecanoyl-CoA) | H2O + Trans-Octadec-2-enoyl-CoA => (S)-3-Hydroxyoctadecanoyl-CoA | cytosol | 4.2.1.134, 4.2.1.17 | - | -
3-hydroxyacyl-CoA dehydrogenase (3-oxooctadecanoyl-CoA), peroxisomal | (S)-3-Hydroxyoctadecanoyl-CoA + NAD+ => 3oodcoa + H+ + NADH | cytosol | 1.1.1.35 | - | -
Malonyl-ACP decarboxylase | H+ + Malonyl-[acyl-carrier protein] => Acetyl-ACP + CO2 | cytosol | 2.3.1, 4.1.1.87 | - | -
Malonyl-CoA-ACP transacylase | CoA + Malonyl-[acyl-carrier protein] => ACP + Malonyl CoA C24H33N7O19P3S | cytosol | 2.3.1.-, 2.3.1.0, 2.3.1.39 | - | -
Acyl-CoA dehydrogenase (tetradecanoyl-CoA) | FAD + Tetradecanoyl-CoA (n-C14:0CoA) => FADH2 + Trans-Tetradec-2-enoyl-CoA | cytosol | 1.3.3.6, 1.3.8.7, 1.3.8.8 | - | -
3-cis-2-trans-enoyl-CoA isomerase | Trans-Tetradec-2-enoyl-CoA => Tetradecenoyl-CoA (n-C14:1CoA) | cytosol | 5.3.3.8 | - | -
3-cis-2-trans-enoyl-CoA isomerase | Tetradecenoyl-CoA (n-C14:1CoA) => Trans-Tetradec-2-enoyl-CoA | cytosol | 5.3.3.8 | - | -
3-hydroxyacyl-CoA dehydratase (3-hydroxytetradecanoyl-CoA) | H2O + Trans-Tetradec-2-enoyl-CoA => (S)-3-Hydroxytetradecanoyl-CoA | cytosol | 4.2.1.17, 4.2.1.74 | - | -
3-hydroxyacyl-CoA dehydrogenase (3-oxotetradecanoyl-CoA) | (S)-3-Hydroxytetradecanoyl-CoA + NAD+ => 3-Oxotetradecanoyl-CoA + H+ + NADH | cytosol | 1.1.1.211, 1.1.1.35 | - | -
Acetyl-CoA C-acyltransferase (dodecanoyl-CoA) (r) | 3-Oxotetradecanoyl-CoA + CoA => Acetyl-CoA + Dodecanoyl-CoA (n-C12:0CoA) | cytosol | 2.3.1.16, 2.3.1.9 | - | -
Acyl-CoA dehydrogenase (dodecanoyl-CoA) | Dodecanoyl-CoA (n-C12:0CoA) + FAD => Trans-Dodec-2-enoyl-CoA + FADH2 | cytosol | 1.3.3.6, 1.3.8.7, 1.3.8.8 | - | -
3-hydroxyacyl-CoA dehydratase (3-hydroxydodecanoyl-CoA) | Trans-Dodec-2-enoyl-CoA + H2O => (S)-3-Hydroxydodecanoyl-CoA | cytosol | 4.2.1.17, 4.2.1.74 | - | -
3-hydroxyacyl-CoA dehydrogenase (3-oxododecanoyl-CoA) | (S)-3-Hydroxydodecanoyl-CoA + NAD+ => 3-Oxododecanoyl-CoA + H+ + NADH | cytosol | 1.1.1.211, 1.1.1.35 | - | -
Acetyl-CoA C-acyltransferase (decanoyl-CoA) (r) | 3-Oxododecanoyl-CoA + CoA => Acetyl-CoA + Decanoyl-CoA (n-C10:0CoA) | cytosol | 2.3.1.9 | - | -
Acyl-CoA dehydrogenase (decanoyl-CoA) | Decanoyl-CoA (n-C10:0CoA) + FAD => Trans-Dec-2-enoyl-CoA + FADH2 | cytosol | 1.3.99.3 | - | -
3-hydroxyacyl-CoA dehydratase (3-hydroxydecanoyl-CoA) | Trans-Dec-2-enoyl-CoA + H2O => (S)-3-Hydroxydecanoyl-CoA | cytosol | 4.2.1.17, 4.2.1.74 | - | -
3-hydroxyacyl-CoA dehydrogenase (3-oxodecanoyl-CoA) | (S)-3-Hydroxydecanoyl-CoA + NAD+ => 3-Oxodecanoyl-CoA + H+ + NADH | cytosol | 1.1.1.211, 1.1.1.35 | - | -
Acetyl-CoA C-acyltransferase (octanoyl-CoA) (r) | 3-Oxodecanoyl-CoA + CoA => Acetyl-CoA + Octanoyl-CoA (n-C8:0CoA) | cytosol | 2.3.1.16, 2.3.1.9 | - | -
Acyl-CoA dehydrogenase (octanoyl-CoA) | FAD + Octanoyl-CoA (n-C8:0CoA) => FADH2 + Trans-Oct-2-enoyl-CoA | cytosol | 1.3.3.6, 1.3.8.7, 1.3.8.8 | - | -
3-hydroxyacyl-CoA dehydratase (3-hydroxyoctanoyl-CoA) | H2O + Trans-Oct-2-enoyl-CoA => (S)-3-Hydroxyoctanoyl-CoA | cytosol | 4.2.1.17, 4.2.1.74 | - | -
3-hydroxyacyl-CoA dehydrogenase (3-oxooctanoyl-CoA) | (S)-3-Hydroxyoctanoyl-CoA + NAD+ => 3-Oxooctanoyl-CoA + H+ + NADH | cytosol | 1.1.1.211, 1.1.1.35 | - | -
Acetyl-CoA C-acyltransferase (hexanoyl-CoA) (r) | 3-Oxooctanoyl-CoA + CoA => Acetyl-CoA + Hexanoyl-CoA (n-C6:0CoA) | cytosol | 2.3.1.9 | - | -
Acyl-CoA dehydrogenase (hexanoyl-CoA) | FAD + Hexanoyl-CoA (n-C6:0CoA) => FADH2 + Trans-Hex-2-enoyl-CoA | cytosol | 1.3.99.3 | - | -
3-hydroxyacyl-CoA dehydratase (3-hydroxyhexanoyl-CoA) | H2O + Trans-Hex-2-enoyl-CoA => (S)-3-Hydroxyhexanoyl-CoA | cytosol | 4.2.1.17, 4.2.1.74 | - | -
3-hydroxyacyl-CoA dehydrogenase (3-oxohexanoyl-CoA) | (S)-3-Hydroxyhexanoyl-CoA + NAD+ => 3-Oxohexanoyl-CoA + H+ + NADH | cytosol | 1.1.1.211, 1.1.1.35 | - | -
Acetyl-CoA C-acyltransferase (butanoyl-CoA) (r) | 3-Oxohexanoyl-CoA + CoA => Acetyl-CoA + Butanoyl-CoA | cytosol | 2.3.1.16, 2.3.1.9 | - | -
Acyl-CoA dehydrogenase (butanoyl-CoA) | Butanoyl-CoA + FAD => Crotonoyl-CoA + FADH2 | cytosol | 1.3.3.6, 1.3.8.1, 1.3.8.7 | - | -
3-hydroxyacyl-CoA dehydratase (3-hydroxybutanoyl-CoA) | Crotonoyl-CoA + H2O => (S)-3-Hydroxybutanoyl-CoA | cytosol | 4.2.1.150, 4.2.1.17, 4.2.1.55 | - | -
3-hydroxyacyl-CoA dehydrogenase (acetoacetyl-CoA) | (S)-3-Hydroxybutanoyl-CoA + NAD+ => Acetoacetyl-CoA + H+ + NADH | cytosol | 1.1.1.35 | - | -
Acetyl-CoA C-acetyltransferase | Acetoacetyl-CoA + CoA => 2 Acetyl-CoA | cytosol | 2.3.1.9 | - | -